Urea cycle in Streptococcus agalactiae str Gottschalk 998A
Subsystem of AGORA2 Streptococcus agalactiae str Gottschalk 998A, a genome-scale metabolic model of Streptococcus agalactiae str Gottschalk 998A, version 2.01. It holds 5 reactions and 6 genes.

- L-Glutamate 5-semialdehyde → 1-Pyrroline-5-carboxylate + H2O + H+ in the cytosol. L-Glutamate 5-Semialdehyde Dehydratase (Spontaneous), no gene assigned.
- L-arginine + Glycine ⇌ guanidinoacetic acid + Ornithine in the cytosol. Glycine Amidinotransferase, Cytosolic (EC 2.1.4.1), encoded by fsa or SAG0215_RS112425 or SAG0215_RS112060 or SAG0215_RS117825.
- Carbamoyl phosphate + Ornithine ⇌ L-citrulline + H+ + phosphate in the cytosol. ornithine carbamoyltransferase (EC 2.1.3.3), encoded by 1105241.3.28_21.peg or 1105241.3.91_21.peg.
- H+ + Ornithine → CO2 + Putrescine in the cytosol. Ornithine Decarboxylase (EC 4.1.1.17), no gene assigned.
- S-Adenosylmethioninamine + Putrescine → 5-Methylthioadenosine + H+ + Spermidine in the cytosol. Spermidine Synthase (EC 2.5.1.16), no gene assigned.